One subsystem of iBM3063 (saranicolesousa/S4WC), a genome-scale metabolic model of Homo sapiens: 5 reactions and 3 genes.
The model file names no subsystems; reactions are grouped by the subsystem or pathway that their identifiers have in BiGG, VMH, KEGG or MetaCyc, so a group may be only a fragment of its pathway.

- ATP + H+ + (R)-Lipoate → diphosphate + Lipoyl-AMP in the cytosol. Putative lipoate-protein ligase A (EC 6.3.1.20) (Altered inheritance rate of mitochondria protein 22), encoded by GARS1. added after new annotation (PR #142);Added from model Yeast8.4.2, from metaDraft
- octanoyl-ACP + Apoprotein ⇌ ACP1 + Protein N6-(octanoyl)lysine in the mitochondrion. octanoyl-[acp]:protein N6-octanoyltransferase (EC 2.3.1.181), encoded by HSF2. added after new annotation (PR #142);Added from model Yeast8.4.2, from metaDraft
- 2 S-adenosyl-L-methionine + Protein N6-(octanoyl)lysine + 2 Sulfur donor ⇌ 2 L-methionine + Protein N6-(lipoyl)lysine + 2 5'-Deoxyadenosine in the mitochondrion. protein N6-(octanoyl)lysine:sulfur sulfurtransferase (EC 2.8.1.8), encoded by GRIN2A. added after new annotation (PR #142);Added from model Yeast8.4.2, from metaDraft
- Apoprotein + Lipoyl-[acp] ⇌ ACP1 + Protein N6-(lipoyl)lysine in the mitochondrion. lipoyl-[acp]:protein N6-lipoyltransferase (EC 2.3.1.181), encoded by HSF2. added after new annotation (PR #142);Added from model Yeast8.4.2, from metaDraft
- octanoyl-ACP + 2 S-adenosyl-L-methionine + 2 Sulfur donor ⇌ 2 L-methionine + Lipoyl-[acp] + 2 5'-Deoxyadenosine in the mitochondrion. octanoyl-[acp]:sulfur sulfurtransferase (EC 2.8.1.8), encoded by GRIN2A. added after new annotation (PR #142);Added from model Yeast8.4.2, from metaDraft

Subsystem: Lipoic acid metabolism